Pathway: Metabolic pathways - Asparagus officinalis (garden asparagus) (part 7 of 13)
KEGG pathway aof01100
Organism: Asparagus officinalis (garden asparagus) (Eukaryotes > Plants > Monocots > Asparagus family)
Projected from a reference pathway through KEGG orthologs, so not all of it need apply to this organism.
Only part of this genome's gene assignments is listed here.

## Purine degradation, xanthine => urea (module M00546, partly present)
(5) (S)-Allantoin <=> Allantoate. Reaction R02425.
(6) Allantoate <=> Urea. Reaction R02422.

## Ornithine-ammonia cycle (module M00978, partly present)
(1) Ammonia <=> L-Glutamine. ATP + L-Glutamate + Ammonia <=> ADP + Orthophosphate + L-Glutamine (R00253, EC 6.3.1.2). Catalysed by glutamine synthetase: 109820495, 109844495, 109849342, 109851277.
(2) L-Glutamine <=> Carbamoyl phosphate. 2 ATP + L-Glutamine + HCO3- + H2O <=> 2 ADP + Orthophosphate + L-Glutamate + Carbamoyl phosphate (R00575, EC 6.3.5.5). Catalysed by carbamoyl-phosphate synthase large subunit: 109834041; carbamoyl-phosphate synthase small subunit: 109846573.
(3) Carbamoyl phosphate <=> L-Citrulline. Reaction R01398 (109828936), as in step 1 of module M00844.
(4) L-Citrulline <=> N-(L-Arginino)succinate. Reaction R01954 (109820384, 109844517), as in step 2 of module M00844.
(5) N-(L-Arginino)succinate <=> L-Arginine. Reaction R01086 (109837592), as in step 3 of module M00844.
(6) L-Arginine <=> CO2 + Ammonia. Reaction R13308.

## Ascorbate biosynthesis, animals, glucose-1P => ascorbate (module M00129, partly present)
(1) D-Glucose 1-phosphate <=> UDP-glucose. Reaction R00289 (109848462, 109850392, 109850719, 109829714), as in step 1 of module M00854.
(2) UDP-glucose <=> UDP-glucuronate. Reaction R00286 (109848848, 109849710), as in step 1 of module M00997.
(3) UDP-glucuronate <=> beta-D-Glucuronoside. Reaction R01383.
(4) beta-D-Glucuronoside <=> D-Glucuronate. Reaction R01478.
(5) D-Glucuronate <=> L-Gulonate. L-Gulonate + NADP+ <=> D-Glucuronate + NADPH + H+ (R01481, EC 1.1.1.2). Catalysed by alcohol dehydrogenase (NADP+): 109822145, 109822147, 109824216, 109829365, 109830030, 109836616, 109838218, 109839990, 109842773, 109843500.
(6) L-Gulonate <=> L-Gulono-1,4-lactone. Reaction R02933.
(7) L-Gulono-1,4-lactone => Ascorbate. L-Gulono-1,4-lactone + Oxygen <=> L-xylo-Hexulonolactone + Hydrogen peroxide (R03184, EC 1.1.3.8). Catalysed by L-gulonolactone oxidase: 109819924, 109819925, 109828244, 109835304, 109837064, 109848476. Then: Ascorbate <=> L-xylo-Hexulonolactone (R00647). Non-enzymatic. Alternatively: L-Gulono-1,4-lactone + Oxygen <=> Ascorbate + Hydrogen peroxide (R10053, EC 1.1.3.8). Catalysed by L-gulonolactone oxidase: 109819924, 109819925, 109828244, 109835304, 109837064, 109848476.

## Pantothenate biosynthesis, valine/L-aspartate => pantothenate (module M00119, partly present)
(1) L-Valine <=> 3-Methyl-2-oxobutanoic acid. Reaction R01214 (109822828, 109834311, 109851322), as in step 5 of module M00019.
(2) 3-Methyl-2-oxobutanoic acid <=> 2-Dehydropantoate. 5,10-Methylenetetrahydrofolate + 3-Methyl-2-oxobutanoic acid + H2O <=> Tetrahydrofolate + 2-Dehydropantoate (R01226, EC 2.1.2.11). Catalysed by 3-methyl-2-oxobutanoate hydroxymethyltransferase: 109823555, 109835158.
(3) 2-Dehydropantoate <=> (R)-Pantoate. Reaction R02472.
(4) New starting compound: L-Aspartate <=> beta-Alanine. L-Aspartate <=> beta-Alanine + CO2 (R00489, EC 4.1.1.15). Catalysed by glutamate decarboxylase: 109820004, 109833558, 109845243.
(5) (R)-Pantoate + beta-Alanine <=> Pantothenate. ATP + (R)-Pantoate + beta-Alanine <=> AMP + Diphosphate + Pantothenate (R02473, EC 6.3.2.1). Catalysed by pantoate--beta-alanine ligase: 109838239.

## Leucine biosynthesis, 2-oxoisovalerate => 2-oxoisocaproate (module M00432, partly present)
(1) 3-Methyl-2-oxobutanoic acid + Acetyl-CoA <=> alpha-Isopropylmalate. alpha-Isopropylmalate + CoA <=> Acetyl-CoA + 3-Methyl-2-oxobutanoic acid + H2O (R01213, EC 2.3.3.13). Catalysed by 2-isopropylmalate synthase: 109828026, 109837598.
(2) alpha-Isopropylmalate => (2R,3S)-3-Isopropylmalate. alpha-Isopropylmalate <=> 2-Isopropylmaleate + H2O (R03968, EC 4.2.1.33). Catalysed by 3-isopropylmalate/(R)-2-methylmalate dehydratase large subunit: 109830549. Then: (2R,3S)-3-Isopropylmalate <=> 2-Isopropylmaleate + H2O (R04001, EC 4.2.1.33). Catalysed by 3-isopropylmalate/(R)-2-methylmalate dehydratase large subunit: 109830549.
(3) (2R,3S)-3-Isopropylmalate <=> 4-Methyl-2-oxopentanoate. (2R,3S)-3-Isopropylmalate + NAD+ <=> (2S)-2-Isopropyl-3-oxosuccinate + NADH + H+ (R04426, EC 1.1.1.85). Catalysed by 3-isopropylmalate dehydrogenase: 109827947. Then: 4-Methyl-2-oxopentanoate + CO2 <=> (2S)-2-Isopropyl-3-oxosuccinate (R01652). Non-enzymatic.

## beta-Oxidation, peroxisome, VLCFA (module M00861, partly present)
(1) (6Z,9Z,12Z,15Z,18Z,21Z)-Tetracosahexaenoyl-CoA => (2E,6Z,9Z,12Z,15Z,18Z,21Z)-Tetracosaheptaenoyl-CoA. (6Z,9Z,12Z,15Z,18Z,21Z)-Tetracosahexaenoyl-CoA + Oxygen <=> (2E,6Z,9Z,12Z,15Z,18Z,21Z)-Tetracosaheptaenoyl-CoA + Hydrogen peroxide (R07934, EC 1.3.3.6). Catalysed by acyl-CoA oxidase: 109822962, 109825012, 109829250, 109837847, 109841534, 109843283, 109843284, 109848426.
(2) (2E,6Z,9Z,12Z,15Z,18Z,21Z)-Tetracosaheptaenoyl-CoA => (3R,6Z,9Z,12Z,15Z,18Z,21Z)-3-Hydroxytetracosahexaenoyl-CoA. Reaction R07935.
(3) (3R,6Z,9Z,12Z,15Z,18Z,21Z)-3-Hydroxytetracosahexaenoyl-CoA => (6Z,9Z,12Z,15Z,18Z,21Z)-3-Oxotetracosahexaenoyl-CoA. Reaction R07936.
(4) (6Z,9Z,12Z,15Z,18Z,21Z)-3-Oxotetracosahexaenoyl-CoA => (4Z,7Z,10Z,13Z,16Z,19Z)-Docosahexaenoyl-CoA. (4Z,7Z,10Z,13Z,16Z,19Z)-Docosahexaenoyl-CoA + Acetyl-CoA <=> CoA + (6Z,9Z,12Z,15Z,18Z,21Z)-3-Oxotetracosahexaenoyl-CoA (R07937, EC 2.3.1.16). Catalysed by acetyl-CoA acyltransferase 1: 109830758, 109836489, 109848728.
(5) New starting compound: (6Z,9Z,12Z,15Z,18Z)-Tetracosapentaenoyl-CoA => (2E,6Z,9Z,12Z,15Z,18Z)-Tetracosahexaenoyl-CoA. (6Z,9Z,12Z,15Z,18Z)-Tetracosapentaenoyl-CoA + Oxygen <=> (2E,6Z,9Z,12Z,15Z,18Z)-Tetracosahexaenoyl-CoA + Hydrogen peroxide (R07950, EC 1.3.3.6). Catalysed by acyl-CoA oxidase: 109822962, 109825012, 109829250, 109837847, 109841534, 109843283, 109843284, 109848426.
(6) (2E,6Z,9Z,12Z,15Z,18Z)-Tetracosahexaenoyl-CoA => (3R,6Z,9Z,12Z,15Z,18Z)-3-Hydroxytetracosapentaenoyl-CoA. Reaction R07951.
(7) (3R,6Z,9Z,12Z,15Z,18Z)-3-Hydroxytetracosapentaenoyl-CoA => (6Z,9Z,12Z,15Z,18Z)-3-Oxotetracosapentaenoyl-CoA. Reaction R07952.
(8) (6Z,9Z,12Z,15Z,18Z)-3-Oxotetracosapentaenoyl-CoA => (4Z,7Z,10Z,13Z,16Z)-Docosapentaenoyl-CoA. (4Z,7Z,10Z,13Z,16Z)-Docosapentaenoyl-CoA + Acetyl-CoA <=> CoA + (6Z,9Z,12Z,15Z,18Z)-3-Oxotetracosapentaenoyl-CoA (R07953, EC 2.3.1.16). Catalysed by acetyl-CoA acyltransferase 1: 109830758, 109836489, 109848728.

## Molybdenum cofactor biosynthesis, GTP => molybdenum cofactor (module M00880, partly present)
(1) GTP <=> (8S)-3',8-Cyclo-7,8-dihydroguanosine 5'-triphosphate. GTP + S-Adenosyl-L-methionine + Reduced acceptor <=> (8S)-3',8-Cyclo-7,8-dihydroguanosine 5'-triphosphate + 5'-Deoxyadenosine + L-Methionine + Acceptor (R09394, EC 4.1.99.22). Catalysed by GTP 3',8-cyclase: 109840974.
(2) (8S)-3',8-Cyclo-7,8-dihydroguanosine 5'-triphosphate <=> Precursor Z. (8S)-3',8-Cyclo-7,8-dihydroguanosine 5'-triphosphate + H2O <=> Precursor Z + Diphosphate (R11372, EC 4.6.1.17). Catalysed by cyclic pyranopterin monophosphate synthase: 109842803.
(3) Precursor Z <=> Molybdopterin. Reaction R09395.
(4) Molybdopterin <=> Adenylated molybdopterin. ATP + Molybdopterin <=> Diphosphate + Adenylated molybdopterin (R09726, EC 2.7.7.75). Catalysed by gephyrin: 109838838.
(5) Adenylated molybdopterin <=> Molybdoenzyme molybdenum cofactor. Adenylated molybdopterin + Molybdate <=> Molybdoenzyme molybdenum cofactor + AMP + H2O (R09735, EC 2.10.1.1). Catalysed by gephyrin: 109838838.

## Mugineic acid biosynthesis, methionine => 3-epihydroxymugineic acid (module M00953, partly present)
(1) L-Methionine <=> S-Adenosyl-L-methionine. Reaction R00177 (109831931, 109848425), as in step 1 of module M00034.
(2) S-Adenosyl-L-methionine <=> Nicotianamine. 3 S-Adenosyl-L-methionine <=> 3 5'-Methylthioadenosine + Nicotianamine (R00075, EC 2.5.1.43). Catalysed by nicotianamine synthase: 109835915, 109842924, 109850903.
(3) Nicotianamine <=> 3''-Deamino-3''-oxonicotianamine. Reaction R07277.
(4) 3''-Deamino-3''-oxonicotianamine <=> 2'-Deoxymugineic acid. 2'-Deoxymugineic acid + NAD+ <=> 3''-Deamino-3''-oxonicotianamine + NADH + H+ (R07141, EC 1.1.1.285). Catalysed by 3''-deamino-3''-oxonicotianamine reductase: 109820271, 109822106, 109822307, 109834836. Alternatively: 2'-Deoxymugineic acid + NADP+ <=> 3''-Deamino-3''-oxonicotianamine + NADPH + H+ (R07142, EC 1.1.1.285). Catalysed by 3''-deamino-3''-oxonicotianamine reductase: 109820271, 109822106, 109822307, 109834836.
(5) 2'-Deoxymugineic acid <=> Mugineic acid. Reaction R07185.
(6) Mugineic acid <=> 3-Epihydroxymugineic acid. Reaction R07186.
(7) From the product of step 4: 2'-Deoxymugineic acid <=> 3-Epihydroxy-2'-deoxymugineic acid. Reaction R07187.
(8) 3-Epihydroxy-2'-deoxymugineic acid <=> 3-Epihydroxymugineic acid. Reaction R12826.

## Pantothenate biosynthesis, 2-oxoisovalerate/spermine => pantothenate (module M00913, partly present)
(1) 3-Methyl-2-oxobutanoic acid <=> 2-Dehydropantoate. Reaction R01226 (109823555, 109835158), as in step 2 of module M00119.
(2) 2-Dehydropantoate <=> (R)-Pantoate. Reaction R02472.
(3) New starting compound: Spermine <=> 3-Aminopropanal. Spermine + Oxygen + H2O <=> Spermidine + 3-Aminopropanal + Hydrogen peroxide (R09076, EC 1.5.3.16, 1.5.3.17). Catalysed by polyamine oxidase: 109819841, 109820991; polyamine oxidase: 109827207, 109845387.
(4) 3-Aminopropanal <=> beta-Alanine. 3-Aminopropanal + NAD+ + H2O <=> beta-Alanine + NADH + H+ (R00904, EC 1.2.1.3). Catalysed by aldehyde dehydrogenase (NAD+): 109823674, 109830308, 109830441, 109839548, 109839572, 109840303, 109840712; aldehyde dehydrogenase family 7 member A1: 109845011.
(5) (R)-Pantoate + beta-Alanine <=> Pantothenate. Reaction R02473 (109838239), as in step 5 of module M00119.

## Phenylalanine biosynthesis, chorismate => phenylpyruvate => phenylalanine (module M00024, partly present)
(1) Chorismate <=> Prephenate. Reaction R01715 (109822755, 109841241, 109842039, 109845575, 109848982), as in step 1 of module M00910.
(2) Prephenate <=> Phenylpyruvate. Prephenate <=> Phenylpyruvate + H2O + CO2 (R01373, EC 4.2.1.51, 4.2.1.91). Catalysed by arogenate/prephenate dehydratase: 109830906, 109833495, 109840623, 109844032, 109844033, 109850743.
(3) Phenylpyruvate <=> L-Phenylalanine. L-Phenylalanine + 2-Oxoglutarate <=> Phenylpyruvate + L-Glutamate (R00694, EC 2.6.1.1, 2.6.1.5, 2.6.1.9). Catalysed by aspartate aminotransferase, chloroplastic: 109819422; tyrosine aminotransferase: 109822122, 109823294, 109829210, 109829667, 109840566, 109840572; histidinol-phosphate aminotransferase: 109819916, 109821861; aspartate aminotransferase, cytoplasmic: 109839903, 109848335; aspartate aminotransferase, mitochondrial: 109823837; bifunctional aspartate aminotransferase and glutamate/aspartate-prephenate aminotransferase: 109838859, 109839520.

## Methionine degradation (module M00035, partly present)
(1) L-Methionine <=> S-Adenosyl-L-methionine. Reaction R00177 (109831931, 109848425), as in step 1 of module M00034.
(2) S-Adenosyl-L-methionine <=> S-Adenosyl-L-homocysteine. S-Adenosyl-L-methionine + DNA cytosine <=> S-Adenosyl-L-homocysteine + 5-Methylcytosine in DNA (R04858, EC 2.1.1.37). Catalysed by DNA (cytosine-5)-methyltransferase 1: 109824220, 109828908, 109841697, 109844970, 109848051.
(3) S-Adenosyl-L-homocysteine <=> L-Homocysteine. S-Adenosyl-L-homocysteine + H2O <=> Adenosine + L-Homocysteine (R00192, EC 3.13.2.1). Catalysed by adenosylhomocysteinase: 109824538.
(4) L-Serine + L-Homocysteine <=> L-Cystathionine. Reaction R01290.

## Inositol phosphate metabolism, PI=> PIP2 => Ins(1,4,5)P3 => Ins(1,3,4,5)P4 (module M00130, partly present)
(1) 1-Phosphatidyl-D-myo-inositol <=> 1-Phosphatidyl-1D-myo-inositol 4-phosphate. ATP + 1-Phosphatidyl-D-myo-inositol <=> ADP + 1-Phosphatidyl-1D-myo-inositol 4-phosphate (R03361, EC 2.7.1.67). Catalysed by phosphatidylinositol 4-kinase A: 109833816; phosphatidylinositol 4-kinase B: 109824189.
(2) 1-Phosphatidyl-1D-myo-inositol 4-phosphate <=> 1-Phosphatidyl-D-myo-inositol 4,5-bisphosphate. ATP + 1-Phosphatidyl-1D-myo-inositol 4-phosphate <=> ADP + 1-Phosphatidyl-D-myo-inositol 4,5-bisphosphate (R03469, EC 2.7.1.68). Catalysed by 1-phosphatidylinositol-4-phosphate 5-kinase: 109824929, 109831628, 109833679, 109836528, 109847167, 109847932, 109850382, 109850651.
(3) 1-Phosphatidyl-D-myo-inositol 4,5-bisphosphate <=> D-myo-Inositol 1,4,5-trisphosphate. 1-Phosphatidyl-D-myo-inositol 4,5-bisphosphate + H2O <=> D-myo-Inositol 1,4,5-trisphosphate + 1,2-Diacyl-sn-glycerol (R03435, EC 3.1.4.11). Catalysed by phosphatidylinositol phospholipase C, delta: 109821906, 109843208, 109847451, 109849041, 109849042, 109850451.
(4) D-myo-Inositol 1,4,5-trisphosphate <=> 1D-myo-Inositol 1,3,4,5-tetrakisphosphate. Reaction R03433.

## Galactose degradation, Leloir pathway, galactose => alpha-D-glucose-1P (module M00632, partly present)
(1) D-Galactose <=> alpha-D-Galactose (R10619, EC 5.1.3.3). Catalysed by aldose 1-epimerase: 109836576, 109849362, 109849834, 109851560.
(2) alpha-D-Galactose <=> alpha-D-Galactose 1-phosphate. Reaction R01092.
(3) alpha-D-Galactose 1-phosphate + UDP-glucose <=> UDP-alpha-D-galactose + D-Glucose 1-phosphate. UDP-glucose + alpha-D-Galactose 1-phosphate <=> D-Glucose 1-phosphate + UDP-alpha-D-galactose (R00955, EC 2.7.7.12). Catalysed by UDPglucose--hexose-1-phosphate uridylyltransferase: 109848170.
(4) UDP-alpha-D-galactose <=> UDP-glucose. UDP-glucose <=> UDP-alpha-D-galactose (R00291, EC 5.1.3.2). Catalysed by UDP-glucose 4-epimerase: 109839581, 109851317, 109851483.

## Keratan sulfate degradation (module M00079, partly present)
(1) Keratan sulfate <=> (Gal)2 (GlcNAc)2 (S)3. Reaction R07805.
(2) (Gal)2 (GlcNAc)2 (S)3 <=> (Gal)2 (GlcNAc)2 (S)2. Reaction R07806.
(3) (Gal)2 (GlcNAc)2 (S)2 <=> (Gal)1 (GlcNAc)2 (S)2. G01977 + H2O <=> G13073 + D-Galactose (R07807, EC 3.2.1.23). Catalysed by beta-galactosidase: 109820812.
(4) (Gal)1 (GlcNAc)2 (S)2 <=> (Gal)1 (GlcNAc)2 (S)1. Reaction R07808.
(5) (Gal)1 (GlcNAc)2 (S)1 <=> (Gal)1 (GlcNAc)1 (S)1. G13074 + H2O <=> G01391 + N-Acetyl-D-glucosamine (R07809, EC 3.2.1.52). Catalysed by hexosaminidase: 109833750, 109834941, 109839408, 109847574.
* Alternative to steps 4-5: (Gal)1 (GlcNAc)2 (S)2 <=> (Gal)1 (GlcNAc)1 (S)1. G13073 + H2O <=> G01391 + N-Acetyl-D-glucosamine 6-sulfate (R07810, EC 3.2.1.52). Catalysed by hexosaminidase: 109833750, 109834941, 109839408, 109847574.

## Betaine degradation, bacteria, betaine => pyruvate (module M00975, partly present)
(1) Betaine <=> N,N-Dimethylglycine. Reaction R13016.
(2) N,N-Dimethylglycine <=> Sarcosine. Reaction R01564 or R01565 or R13028.
(3) Sarcosine <=> Glycine. Sarcosine + H2O + Oxygen <=> Glycine + Formaldehyde + Hydrogen peroxide (R00610, EC 1.5.3.1). Catalysed by sarcosine oxidase / L-pipecolate oxidase: 109840378, 109840383.
(4) Glycine <=> L-Serine. Reaction R00945 (109819602, 109823616, 109823664, 109826783, 109830315, 109831518, 109844339), as in step 6 of module M00532.
(5) L-Serine <=> Pyruvate. L-Serine <=> Pyruvate + Ammonia (R00220, EC 4.3.1.19). Catalysed by threonine dehydratase: 109833826, 109834972, 109847893.

## Melatonin biosynthesis, plants, tryptophan => serotonin => melatonin (module M00936, partly present)
(1) L-Tryptophan <=> Tryptamine. L-Tryptophan <=> Tryptamine + CO2 (R00685, EC 4.1.1.105, 4.1.1.28). Catalysed by aromatic-L-amino-acid/L-tryptophan decarboxylase: 109840915, 109844790, 109849678.
(2) Tryptamine <=> Serotonin. Reaction R12659.
(3) Serotonin <=> N-Acetylserotonin. Acetyl-CoA + Serotonin <=> CoA + N-Acetylserotonin (R02911, EC 2.3.1.87). Catalysed by aralkylamine N-acetyltransferase: 109822178.
(4) N-Acetylserotonin <=> Melatonin. S-Adenosyl-L-methionine + N-Acetylserotonin <=> S-Adenosyl-L-homocysteine + Melatonin (R03130, EC 2.1.1.4). Catalysed by caffeic acid 3-O-methyltransferase / acetylserotonin O-methyltransferase / flavone 3'-O-methyltransferase: 109820654, 109821887, 109822249, 109837170, 109837171, 109838501.

## Inositol phosphate metabolism, Ins(1,3,4)P3 => phytate (module M00132, partly present)
(1) 1D-myo-Inositol 1,3,4-trisphosphate <=> 1D-myo-Inositol 1,3,4,6-tetrakisphosphate. ATP + 1D-myo-Inositol 1,3,4-trisphosphate <=> ADP + 1D-myo-Inositol 1,3,4,6-tetrakisphosphate (R03429, EC 2.7.1.159). Catalysed by inositol-1,3,4-trisphosphate 5/6-kinase / inositol-tetrakisphosphate 1-kinase: 109822557, 109825073, 109834328; inositol-1,3,4-trisphosphate 5/6-kinase: 109828334, 109828336, 109842794.
(2) 1D-myo-Inositol 1,3,4,6-tetrakisphosphate <=> 1D-myo-Inositol 1,3,4,5,6-pentakisphosphate. Reaction R03478.
(3) 1D-myo-Inositol 1,3,4,5,6-pentakisphosphate <=> Phytic acid. Phytic acid + ADP <=> 1D-myo-Inositol 1,3,4,5,6-pentakisphosphate + ATP (R05202, EC 2.7.1.158). Catalysed by inositol-pentakisphosphate 2-kinase: 109830592.

## CMP-KDO biosynthesis, ribulose-5P => CMP-KDO (module M00063, partly present)
(1) D-Ribulose 5-phosphate <=> D-Arabinose 5-phosphate. Reaction R01530.
(2) D-Arabinose 5-phosphate <=> 3-Deoxy-D-manno-octulosonate 8-phosphate. 3-Deoxy-D-manno-octulosonate 8-phosphate + Orthophosphate <=> Phosphoenolpyruvate + D-Arabinose 5-phosphate + H2O (R03254, EC 2.5.1.55). Catalysed by 2-dehydro-3-deoxyphosphooctonate aldolase (KDO 8-P synthase): 109827280, 109830202.
(3) 3-Deoxy-D-manno-octulosonate 8-phosphate <=> 3-Deoxy-D-manno-octulosonate. Reaction R03350.
(4) 3-Deoxy-D-manno-octulosonate <=> CMP-3-deoxy-D-manno-octulosonate. CTP + 3-Deoxy-D-manno-octulosonate <=> Diphosphate + CMP-3-deoxy-D-manno-octulosonate (R03351, EC 2.7.7.38). Catalysed by 3-deoxy-manno-octulosonate cytidylyltransferase (CMP-KDO synthetase): 109844073, 109848050.

## Phosphatidylcholine (PC) biosynthesis, choline => PC (module M00090, partly present)
(1) Choline <=> Choline phosphate. ATP + Choline <=> ADP + Choline phosphate (R01021, EC 2.7.1.32). Catalysed by choline/ethanolamine kinase: 109820842, 109845374.
(2) Choline phosphate <=> CDP-choline. CTP + Choline phosphate <=> Diphosphate + CDP-choline (R01890, EC 2.7.7.15). Catalysed by choline-phosphate cytidylyltransferase: 109819974, 109825173, 109825392, 109830946, 109838363, 109845051.
(3) CDP-choline <=> Phosphatidylcholine. Reaction R01321.

## Phosphatidylethanolamine (PE) biosynthesis, PA => PS => PE (module M00093, partly present)
(1) Phosphatidate <=> CDP-diacylglycerol. CTP + Phosphatidate <=> Diphosphate + CDP-diacylglycerol (R01799, EC 2.7.7.41). Catalysed by phosphatidate cytidylyltransferase: 109821596, 109822447, 109830219.
(2) CDP-diacylglycerol <=> Phosphatidylserine. Reaction R01800.
(3) Phosphatidylserine <=> Phosphatidylethanolamine. Phosphatidylserine <=> Phosphatidylethanolamine + CO2 (R02055, EC 4.1.1.65). Catalysed by phosphatidylserine decarboxylase: 109823891, 109839494.

## Glycogen degradation, glycogen => glucose-6P (module M00855, partly present)
(1) Starch <=> D-Glucose 1-phosphate. Starch + Orthophosphate <=> Amylose + D-Glucose 1-phosphate (R02111, EC 2.4.1.1). Catalysed by glycogen phosphorylase: 109821959, 109827058, 109847943; 4-alpha-glucanotransferase: 109833891, 109848712.
(2) D-Glucose 1-phosphate <=> D-Glucose 6-phosphate (R08639, EC 5.4.2.2). Catalysed by phosphoglucomutase: 109837757, 109844363, 109851440.

## Flavanone biosynthesis, p-coumaroyl-CoA => liquiritigenin (module M00940, partly present)
(1) p-Coumaroyl-CoA <=> Isoliquiritigenin. p-Coumaroyl-CoA + 3 Malonyl-CoA + NADPH + H+ <=> Isoliquiritigenin + 4 CoA + 3 CO2 + NADP+ + H2O (R06568, EC 2.3.1.170). Catalysed by chalcone synthase: 109823892, 109829834, 109836525, 109850162.
(2) Isoliquiritigenin <=> Liquiritigenin (R06556, EC 5.5.1.6). Catalysed by chalcone isomerase: 109821880, 109829369, 109850014, 109850953.

## Further reactions
* trans-Hex-2-enoyl-CoA <=> Hexanoyl-CoA. trans-Hex-2-enoyl-CoA + NADPH + H+ <=> Hexanoyl-CoA + NADP+ (R06985, EC 1.3.1.38). Catalysed by mitochondrial enoyl-[acyl-carrier protein] reductase / trans-2-enoyl-CoA reductase: 109829950.
* trans-Oct-2-enoyl-CoA <=> Octanoyl-CoA. Octanoyl-CoA + NADP+ <=> trans-Oct-2-enoyl-CoA + NADPH + H+ (R03776, EC 1.3.1.38). Catalysed by mitochondrial enoyl-[acyl-carrier protein] reductase / trans-2-enoyl-CoA reductase: 109829950.
* trans-Dec-2-enoyl-CoA <=> Decanoyl-CoA. Decanoyl-CoA + NADP+ <=> trans-Dec-2-enoyl-CoA + NADPH + H+ (R04753, EC 1.3.1.38). Catalysed by mitochondrial enoyl-[acyl-carrier protein] reductase / trans-2-enoyl-CoA reductase: 109829950.
* 2-trans-Dodecenoyl-CoA <=> Lauroyl-CoA. Lauroyl-CoA + NADP+ <=> 2-trans-Dodecenoyl-CoA + NADPH + H+ (R03856, EC 1.3.1.38). Catalysed by mitochondrial enoyl-[acyl-carrier protein] reductase / trans-2-enoyl-CoA reductase: 109829950.
* trans-Tetradec-2-enoyl-CoA <=> Tetradecanoyl-CoA. Tetradecanoyl-CoA + NADP+ <=> trans-Tetradec-2-enoyl-CoA + NADPH + H+ (R03989, EC 1.3.1.38). Catalysed by mitochondrial enoyl-[acyl-carrier protein] reductase / trans-2-enoyl-CoA reductase: 109829950.
* trans-Hexadec-2-enoyl-CoA <=> Palmitoyl-CoA. Palmitoyl-CoA + NADP+ <=> trans-Hexadec-2-enoyl-CoA + NADPH + H+ (R01278, EC 1.3.1.38). Catalysed by mitochondrial enoyl-[acyl-carrier protein] reductase / trans-2-enoyl-CoA reductase: 109829950.
* Zymosterol <=> Fecosterol. S-Adenosyl-L-methionine + Zymosterol <=> S-Adenosyl-L-homocysteine + Fecosterol (R04427, EC 2.1.1.41). Catalysed by sterol 24-C-methyltransferase: 109833715.
* Succinate semialdehyde <=> 4-Hydroxybutanoic acid. 4-Hydroxybutanoic acid + NADP+ <=> Succinate semialdehyde + H+ + NADPH (R09281, EC 1.1.1.-). Catalysed by glyoxylate/succinic semialdehyde reductase: 109822457, 109827271.
* Vindoline + Catharanthine <=> 3',4'-Anhydrovinblastine (R05858). Catalysed by peroxidase PRX1: 109830347.
* Citrate <=> Acetyl-CoA. ATP + Citrate + CoA <=> ADP + Orthophosphate + Acetyl-CoA + Oxaloacetate (R00352, EC 2.3.3.8). Catalysed by ATP citrate (pro-S)-lyase: 109822637, 109836296, 109842697, 109848175, 109848914.
* 2-Oxoglutarate <=> L-Glutamate. L-Glutamate + NADP+ + H2O <=> 2-Oxoglutarate + Ammonia + NADPH + H+ (R00248, EC 1.4.1.3, 1.4.1.4). Catalysed by glutamate dehydrogenase (NAD(P)+): 109826055, 109832968; glutamate dehydrogenase (NADP+): 109847197.
* Isopentenyl phosphate <=> Isopentenyl diphosphate. ATP + Isopentenyl phosphate <=> ADP + Isopentenyl diphosphate (R10093, EC 2.7.4.26). Catalysed by isopentenyl phosphate kinase: 109849095.
* 2-Oxoadipate <=> (R)-2-Hydroxyglutarate. 2-Oxoadipate + Oxygen <=> (R)-2-Hydroxyglutarate + CO2 (R13011, EC 1.13.11.93). Catalysed by 2-oxoadipate dioxygenase/decarboxylase: 109833001.
* Dodecanoyl-[acyl-carrier protein] <=> Dodecanoic acid. Dodecanoyl-[acyl-carrier protein] + H2O <=> Acyl-carrier protein + Dodecanoic acid (R04014, EC 3.1.2.14, 3.1.2.21). Catalysed by fatty acyl-ACP thioesterase B: 109822131, 109825405, 109826182, 109835670, 109844902.
* (+)-Pinoresinol <=> Lariciresinol. Lariciresinol + NADP+ <=> (+)-Pinoresinol + NADPH + H+ (R10225, EC 1.23.1.1). Catalysed by pinoresinol/lariciresinol reductase: 109827161, 109840604.
* Lariciresinol <=> Secoisolariciresinol. Secoisolariciresinol + NADP+ <=> Lariciresinol + NADPH + H+ (R10226, EC 1.23.1.2). Catalysed by pinoresinol/lariciresinol reductase: 109827161, 109840604.
* Xylitol <=> D-Xylulose. Xylitol + NAD+ <=> D-Xylulose + NADH + H+ (R01896, EC 1.1.1.14). Catalysed by L-iditol 2-dehydrogenase: 109824704.
* D-Xylulose <=> D-Xylulose 5-phosphate. ATP + D-Xylulose <=> ADP + D-Xylulose 5-phosphate (R01639, EC 2.7.1.17). Catalysed by xylulokinase: 109833161, 109849224.
* (GlcNAc)3 (Man)5 (Asn)1 <=> (GlcNAc)3 (Man)3 (Asn)1. G00013 + 2 H2O <=> G00014 + 2 alpha-D-Mannose (R05984, EC 3.2.1.114). Catalysed by alpha-mannosidase II: 109820905.
* (GlcNAc)3 (Man)3 (Asn)1 <=> (GlcNAc)4 (Man)3 (Asn)1. UDP-N-acetyl-D-glucosamine + G00014 <=> UDP + G00015 (R05985, EC 2.4.1.143). Catalysed by alpha-1,6-mannosyl-glycoprotein beta-1,2-N-acetylglucosaminyltransferase: 109849873.
* (GlcNAc)4 (Man)3 (Asn)1 <=> (GlcNAc)5 (Man)3 (Asn)1. UDP-N-acetyl-D-glucosamine + G00015 <=> UDP + G00019 (R05986, EC 2.4.1.144). Catalysed by beta-1,4-mannosyl-glycoprotein beta-1,4-N-acetylglucosaminyltransferase: 109824017, 109831561, 109850159.
* Heparan sulfate <=> (GlcA)2 (GlcN)1 (GlcNAc)1 (LIdoA)1 (S)4. Heparan sulfate + H2O <=> Heparan sulfate + G13034 (R07811, EC 3.2.1.166). Catalysed by heparanase: 109822035, 109834102, 109835733, 109849518, 109851214.
* (GlcA)2 (GlcNAc)2 (S)2 <=> (GlcA)2 (GlcNAc)1 (S)2. G13038 + H2O <=> G13039 + N-Acetyl-D-glucosamine (R07816, EC 3.2.1.50). Catalysed by alpha-N-acetylglucosaminidase: 109827880, 109851491.
* 5-Carboxy-2-pentenoyl-CoA <=> (3S)-3-Hydroxyadipyl-CoA. 5-Carboxy-2-pentenoyl-CoA + H2O <=> (3S)-3-Hydroxyadipyl-CoA (R06942, EC 4.2.1.17). Catalysed by enoyl-CoA hydratase: 109850576.
* (3S)-3-Hydroxyadipyl-CoA <=> 3-Oxoadipyl-CoA. (3S)-3-Hydroxyadipyl-CoA + NAD+ <=> 3-Oxoadipyl-CoA + NADH + H+ (R06941, EC 1.1.1.157). Catalysed by 3-hydroxybutyryl-CoA dehydrogenase: 109833472.
* 3,4-Dihydroxy-L-phenylalanine <=> 4,5-seco-Dopa. 3,4-Dihydroxy-L-phenylalanine + Oxygen <=> 4,5-seco-Dopa (R08836, EC 1.13.11.-). Catalysed by 4,5-DOPA dioxygenase extradiol: 109838079, 109848960.
* (2S,3R)-3-Hydroxybutane-1,2,3-tricarboxylate <=> Succinate. (2S,3R)-3-Hydroxybutane-1,2,3-tricarboxylate <=> Pyruvate + Succinate (R00409, EC 4.1.3.30). Catalysed by isocitrate/methylisocitrate lyase: 109833328.
* Oxaloacetate <=> Phosphoenolpyruvate. ATP + Oxaloacetate <=> ADP + Phosphoenolpyruvate + CO2 (R00341, EC 4.1.1.49). Catalysed by phosphoenolpyruvate carboxykinase (ATP): 109836269.
* N-Acetyl-L-citrulline <=> L-Citrulline. N-Acetyl-L-citrulline + H2O <=> Acetate + L-Citrulline (R09107, EC 3.5.1.16). Catalysed by acetylornithine deacetylase: 109837445.
* Indoleglycerol phosphate <=> Indole. Indoleglycerol phosphate <=> Indole + D-Glyceraldehyde 3-phosphate (R02340, EC 4.2.1.20). Catalysed by tryptophan synthase alpha chain: 109833036, 109834497, 109834500, 109835212; tryptophan synthase beta chain: 109833341, 109847979, 109848233; tryptophan synthase beta chain: 109841028.
* Acetate <=> Acetyl-CoA. ATP + Acetate + CoA <=> AMP + Diphosphate + Acetyl-CoA (R00235, EC 6.2.1.1). Catalysed by acetyl-CoA synthetase: 109824384; acetate/butyrate---CoA ligase: 109848028.
* 5,10-Methylenetetrahydrofolate <=> 5-Methyltetrahydrofolate. 5-Methyltetrahydrofolate + NAD+ <=> 5,10-Methylenetetrahydrofolate + NADH + H+ (R07168, EC 1.5.1.54). Catalysed by methylenetetrahydrofolate reductase (NADH): 109819839, 109830688.
* 2-Oxo-3-hydroxy-4-phosphobutanoate <=> O-Phospho-4-hydroxy-L-threonine. O-Phospho-4-hydroxy-L-threonine + 2-Oxoglutarate <=> 2-Oxo-3-hydroxy-4-phosphobutanoate + L-Glutamate (R05085, EC 2.6.1.52). Catalysed by phosphoserine aminotransferase: 109843911.
* Pyridoxine phosphate <=> Pyridoxal phosphate. Pyridoxine phosphate + Oxygen <=> Hydrogen peroxide + Pyridoxal phosphate (R00278, EC 1.4.3.5). Catalysed by pyridoxamine 5'-phosphate oxidase: 109825740.
* D-Glyceraldehyde 3-phosphate <=> 3-Phospho-D-glycerate. D-Glyceraldehyde 3-phosphate + NADP+ + H2O <=> 3-Phospho-D-glycerate + NADPH + H+ (R01058, EC 1.2.1.9). Catalysed by glyceraldehyde-3-phosphate dehydrogenase (NADP+): 109851456.
* 2-trans,6-trans-Farnesal <=> Farnesoic acid. 2-trans,6-trans-Farnesal + NAD+ + H2O <=> Farnesoic acid + NADH + H+ (R08146, EC 1.2.1.3). Catalysed by aldehyde dehydrogenase (NAD+): 109823674, 109830308, 109830441, 109839548, 109839572, 109840303, 109840712.
* Carbamoyl phosphate <=> N-Carbamoyl-L-aspartate. Carbamoyl phosphate + L-Aspartate <=> Orthophosphate + N-Carbamoyl-L-aspartate (R01397, EC 2.1.3.2). Catalysed by aspartate carbamoyltransferase catalytic subunit: 109825299, 109826532.
* N-Carbamoyl-L-aspartate <=> (S)-Dihydroorotate. (S)-Dihydroorotate + H2O <=> N-Carbamoyl-L-aspartate (R01993, EC 3.5.2.3). Catalysed by dihydroorotase: 109846841.
* (S)-Dihydroorotate <=> Orotate. (S)-Dihydroorotate + Quinone <=> Orotate + Hydroquinone (R01868, EC 1.3.5.2). Catalysed by dihydroorotate dehydrogenase: 109822800.
* Orotate + 5-Phospho-alpha-D-ribose 1-diphosphate <=> Orotidine 5'-phosphate. Orotidine 5'-phosphate + Diphosphate <=> Orotate + 5-Phospho-alpha-D-ribose 1-diphosphate (R01870, EC 2.4.2.10). Catalysed by uridine monophosphate synthetase: 109839918, 109849040.
* Orotidine 5'-phosphate <=> UMP. Orotidine 5'-phosphate <=> UMP + CO2 (R00965, EC 4.1.1.23). Catalysed by uridine monophosphate synthetase: 109839918, 109849040.
* Starch <=> Maltodextrin. Starch + n H2O <=> (n+1) Maltodextrin (R11261, EC 3.2.1.68). Catalysed by isoamylase: 109832793, 109840905, 109848733.
